De Novo Triacylglycerol Biosynthesis TG(a-25:0/20:0/i-13:0) (PW148538)

Organism: Mus musculus
Category: Metabolic
Propagated by homology from PW039918

Description
A triglyceride (TG, triacylglycerol, TAG, or triacylglyceride) is an ester derived from glycerol and three fatty acids. Triglycerides are the main constituents of body fat in humans and other animals, as well as vegetable fat. They are also present in the blood to enable the bidirectional transference of adipose fat and blood glucose from the liver, and are a major component of human skin oils. (Wikipedia) De novo biosynthesis of triglycerides is also known as the phosphatidic acid pathway, and it is mainly associated with the liver and adipose tissue. All membrane-localized enzymes are coloured dark green in the image. First, dihydroxyacetone phosphate (or glycerone phosphate) from glycolysis is used by the cytosolic enzyme glycerol-3-phosphate dehydrogenase [NAD(+)] to synthesize sn-glycerol 3-phosphate. Second, the mitochondrial outer membrane enzyme glycerol-3-phosphate acyltransferase esterifies an acyl-group to the sn-1 position of sn-glycerol 3-phosphate to form 1-acyl-sn-glycerol 3-phosphate (lysophosphatidic acid or LPA). The next three steps are localized to the endoplasmic reticulum membrane. The enzyme 1-acyl-sn-glycerol-3-phosphate acyltransferase converts LPA into phosphatidic acid (1,2-diacyl-sn-glycerol 3-phosphate) by esterifying an acyl-group to the sn-2 position of the glycerol backbone. Next, magnesium-dependent phosphatidate phosphatase catalyzes the conversion of phosphatidic acid into diacylglycerol. Last, the enzyme diacylglycerol O-acyltransferase synthesizes triacylglycerol from diacylglycerol and a fatty acyl-CoA.

Reactions among these elements
1. Dihydroxyacetone phosphate + NADH => Glycerol 3-phosphate + NAD; enzyme: Glycerol-3-phosphate dehydrogenase [NAD(+)], cytoplasmic (Gpd1)
2. Anteisopentacosanoyl-CoA + Glycerol 3-phosphate => Coenzyme A + LysoPA(a-25:0/0:0); enzyme: Glycerol-3-phosphate acyltransferase (Gpam)
3. LysoPA(a-25:0/0:0) + Eicosanoyl-CoA => Coenzyme A + PA(a-25:0/20:0); enzyme: 1-Acyl-sn-glycerol-3-phosphate acyltransferase
4. PA(a-25:0/20:0) + Water => DG(a-25:0/20:0/0:0) + Phosphate; enzyme: Phosphatidate phosphatase
5. DG(a-25:0/20:0/0:0) + Isotridecanoyl-CoA => TG(a-25:0/20:0/i-13:0) + Coenzyme A; enzyme: Diacylglycerol O-acyltransferase

Proteins
Glycerol-3-phosphate dehydrogenase [NAD(+)], cytoplasmic (Gpd1, P13707)

Metabolites
Anteisopentacosanoyl-CoA; Coenzyme A; DG(a-25:0/20:0/0:0); Dihydroxyacetone phosphate; Eicosanoyl-CoA; Glycerol 3-phosphate; Hydrogen Ion; Isotridecanoyl-CoA; LysoPA(a-25:0/0:0); NAD; NADH; PA(a-25:0/20:0); Phosphate; TG(a-25:0/20:0/i-13:0); Water